One subsystem of C_beijerinckii_13821 (DriesClose/Validation-PaRMMoSaHN), a genome-scale metabolic model of an organism or community that the file does not name: 10 reactions and 11 genes.

1. hydrogen-carbonate:L-glutamine amido-ligase (ADP-forming, carbamate-phosphorylating), EC 6.3.5.5, 2.7.2.9
   H2O + 2 ATP + L-Glutamine + H2CO3 -> Phosphate + 2 H+ + 2 ADP + L-Glutamate + Carbamoylphosphate  (cytosol)
   Genes: EGBHEG_23000 and EGBHEG_23005

2. Acetyl-CoA:L-glutamate N-acetyltransferase, EC 2.3.1.1
   L-Glutamate + Acetyl-CoA -> H+ + CoA + N-Acetyl-L-glutamate  (cytosol)
   Genes: EGBHEG_08770

3. ATP:N-acetyl-L-glutamate 5-phosphotransferase, EC 2.7.2.8
   ATP + N-Acetyl-L-glutamate <-> ADP + n-acetylglutamyl-phosphate  (cytosol)
   Genes: EGBHEG_08765

4. N-acetyl-L-glutamate-5-semialdehyde:NADP+ 5-oxidoreductase (phosphrylating), EC 1.2.1.38
   Phosphate + NADP + 2-Acetamido-5-oxopentanoate <-> H+ + NADPH + n-acetylglutamyl-phosphate  (cytosol)
   Genes: EGBHEG_08775

5. N2-Acetyl-L-ornithine:L-glutamate N-acetyltransferase, EC 2.3.1.35
   L-Glutamate + N-Acetylornithine -> N-Acetyl-L-glutamate + Ornithine  (cytosol)
   Genes: EGBHEG_08770

6. Carbamoyl-phosphate:L-ornithine carbamoyltransferase, EC 2.1.3.3
   Carbamoylphosphate + Ornithine -> Phosphate + H+ + Citrulline  (cytosol)
   Genes: EGBHEG_03405 or EGBHEG_08755

7. L-Citrulline:L-aspartate ligase (AMP-forming), EC 6.3.4.5
   ATP + L-Aspartate + Citrulline -> PPi + 2 H+ + AMP + L-Argininosuccinate  (cytosol)
   Genes: EGBHEG_08785

8. 2-(Nomega-L-arginino)succinate arginine-lyase (fumarate-forming), EC 4.3.2.1
   L-Argininosuccinate <-> Fumarate + L-Arginine  (cytosol)
   Genes: EGBHEG_08780

9. N2-Acetyl-L-ornithine:2-oxoglutarate aminotransferase, EC 2.6.1.11, 2.6.1.69
   2-Oxoglutarate + N-Acetylornithine <-> L-Glutamate + 2-Acetamido-5-oxopentanoate  (cytosol)
   Genes: EGBHEG_00955 or EGBHEG_08760

10. rxn07456, EC 6.3.5.5, 2.7.2.9
   NH3 + 2 ATP + H2CO3 -> Phosphate + 2 H+ + 2 ADP + Carbamoylphosphate  (cytosol)
   Genes: EGBHEG_23000 and EGBHEG_23005

Subsystem: L-arginine biosynthesis II (acetyl cycle)